Amino sugar and nucleotide sugar metabolism in Mycoplasma pneumoniae 309
Subsystem of Path2Models BMID000000141213, a genome-scale metabolic model of Mycoplasma pneumoniae 309. It holds 9 reactions and 9 genes.
The model assigns no subsystems; reactions are grouped by the KEGG pathway of their KEGG reaction, so a group may be only a fragment of its pathway. Arrows are two-way because the pipeline did not curate directions.

reaction | equation | compartment | EC | gene rule | PMID
MNXR35757_i: alpha-D-Glucose 6-phosphate ketol-isomerase | beta-D-fructofuranose 6-phosphate(2-) <-> alpha-D-glucose 6-phosphate(2-) | intracellular | 5.3.1.9 | MPNA2500 or MetaCyc_GJU8_263_MONOMER | -
MNXR15133_i: Protein-N(pai)-phosphohistidine:sugar N(pai)-phosphotransferase | 2 H(+) + alpha-D-glucose 6-phosphate(2-) + Protein histidine <-> D-glucopyranose + Protein N(pi)-phospho-L-histidine | intracellular | 2.7.1.69 | MPNA2070 | -
MNXR18215_i: Protein-N(pai)-phosphohistidine:sugar N(pai)-phosphotransferase | 2 H(+) + N-acetyl-beta-muramate 6-phosphate + Protein histidine <-> N-acetylmuramate + Protein N(pi)-phospho-L-histidine | intracellular | 2.7.1.69 | MPNA2070 | -
MNXR34277_i: alpha-D-Glucose 1-phosphate 1,6-phosphomutase | alpha-D-glucose 6-phosphate(2-) <-> alpha-D-glucose 1-phosphate(2-) | intracellular | 5.4.2.10, 5.4.2.2, 5.4.2.5, 5.4.2.6, 5.4.2.8 | MetaCyc_GJU8_69_MONOMER | -
MNXR37123_i: UTP:alpha-D-glucose-1-phosphate uridylyltransferase | H(+) + diphosphate(3-) + UDP-D-glucose(2-) <-> H(+) + UTP (3-) + alpha-D-glucose 1-phosphate(2-) | intracellular | 2.7.7.9 | MPNA6670 or MetaCyc_GJU8_729_MONOMER | -
MNXR4351_i: D-mannose 6-phosphate 1,6-phosphomutase | alpha-D-mannose 1-phosphate(2-) <-> D-mannopyranose 6-phosphate(2-) | intracellular | 5.4.2.8 | MPNA0660 or MetaCyc_GJU8_69_MONOMER | -
MNXR35641_i: D-mannose-6-phosphate aldose-ketose-isomerase | beta-D-fructofuranose 6-phosphate(2-) <-> D-mannopyranose 6-phosphate(2-) | intracellular | 5.3.1.8 | - | -
MNXR55998_i: UDP-glucose 4-epimerase | UDP-D-glucose(2-) <-> UDP-alpha-D-galactose | intracellular | 5.1.3.2 | MPNA2570 or MetaCyc_GJU8_270_MONOMER | -
MNXR3412_i: GTP:alpha-D-mannose-1-phosphate guanylyltransferase | H(+) + GTP + alpha-D-mannose 1-phosphate(2-) <-> diphosphate(3-) + GDP-alpha-D-mannose | intracellular | 2.7.7.13 | - | -